One subsystem of Mus musculus (SchroederLabWSU/ecMMU1868-TPS), a genome-scale metabolic model of Mus musculus: 1421 reactions and 65 genes (part 7 of 12).

- Proton [endoplasmic_reticulum] + Nicotinamide Adenine Dinucleotide Phosphate - Reduced [endoplasmic_reticulum] + Oxygen [endoplasmic_reticulum] + 0.228801 prot_A0A0G2JE14 [cytoplasm] + simvastatin lactone form [endoplasmic_reticulum] → 6'-exomethylene-simvastatin-lactone form [endoplasmic_reticulum] + 2 Water [endoplasmic_reticulum] + Nicotinamide Adenine Dinucleotide Phosphate [endoplasmic_reticulum]. Oxidation of simvastatin to 6-exomethylene lactone form, encoded by Cyp3a59.
- Proton [endoplasmic_reticulum] + Nicotinamide Adenine Dinucleotide Phosphate - Reduced [endoplasmic_reticulum] + Oxygen [endoplasmic_reticulum] + 1.23229 prot_D3YYZ0 [cytoplasm] + simvastatin lactone form [endoplasmic_reticulum] → 6'-exomethylene-simvastatin-lactone form [endoplasmic_reticulum] + 2 Water [endoplasmic_reticulum] + Nicotinamide Adenine Dinucleotide Phosphate [endoplasmic_reticulum]. Oxidation of simvastatin to 6-exomethylene lactone form, encoded by Cyp3a57.
- Proton [endoplasmic_reticulum] + Nicotinamide Adenine Dinucleotide Phosphate - Reduced [endoplasmic_reticulum] + Oxygen [endoplasmic_reticulum] + 0.224103 prot_Q9JMA7 [cytoplasm] + simvastatin lactone form [endoplasmic_reticulum] → 6'-exomethylene-simvastatin-lactone form [endoplasmic_reticulum] + 2 Water [endoplasmic_reticulum] + Nicotinamide Adenine Dinucleotide Phosphate [endoplasmic_reticulum]. Oxidation of simvastatin to 6-exomethylene lactone form, encoded by Cyp3a41b.
- Proton [endoplasmic_reticulum] + Nicotinamide Adenine Dinucleotide Phosphate - Reduced [endoplasmic_reticulum] + Oxygen [endoplasmic_reticulum] + 0.131597 prot_Q9JMA7 [cytoplasm] + simvastatin lactone form [endoplasmic_reticulum] → 6'-exomethylene-simvastatin-lactone form [endoplasmic_reticulum] + 2 Water [endoplasmic_reticulum] + Nicotinamide Adenine Dinucleotide Phosphate [endoplasmic_reticulum]. Oxidation of simvastatin to 6-exomethylene lactone form, encoded by Cyp3a41a.
- simvastatin lactone form [endoplasmic_reticulum] → simvastatin lactone form [cytoplasm]. SMVitr (reversible), no gene assigned.
- Adenosine Triphosphate [cytoplasm] + Water [cytoplasm] + 0.672299 prot_A0A0G2JF49 [cytoplasm] + simvastatin lactone form [cytoplasm] → Adenosine Diphosphate [cytoplasm] + Proton [cytoplasm] + Orthophosphate [cytoplasm] + simvastatin lactone form [extracellular]. Efflux of simvastatin by P-gp from the enterocytes into lumen, encoded by Abcb1b.
- simvastatin lactone form [extracellular] → simvastatin lactone form [cytoplasm]. Uptake of simvastatin by enterocytes, no gene assigned.
- simvastatin lactone form [cytoplasm] → simvastatin lactone form [extracellular]. Uptake of simvastatin by enterocytes (reversible), no gene assigned.
- 0.0116487 prot_Q63886 [cytoplasm] + simvastatin dihydroxy acid form [endoplasmic_reticulum] + Uridine-5'-Diphosphate-Glucuronate [endoplasmic_reticulum] → simvastatin-acyl-glucuronide [endoplasmic_reticulum] + Uridine Diphosphate [endoplasmic_reticulum]. Glucuronidation of the open acid form of simvastatin, encoded by Ugt1a1.
- Water [endoplasmic_reticulum] + 0.103049 prot_P12265 [cytoplasm] + simvastatin-acyl-glucuronide [endoplasmic_reticulum] → D-Glucuronate [endoplasmic_reticulum] + Proton [endoplasmic_reticulum] + simvastatin dihydroxy acid form [endoplasmic_reticulum]. Beta-glucuronidation of simvastatin-acyl-glucuronide to simvastatin dihydroxy acid form, encoded by Gusb.
- 0.0116948 prot_P70691 [cytoplasm] + simvastatin dihydroxy acid form [endoplasmic_reticulum] + Uridine-5'-Diphosphate-Glucuronate [endoplasmic_reticulum] → simvastatin-acyl-glucuronide [endoplasmic_reticulum] + Uridine Diphosphate [endoplasmic_reticulum]. Glucuronidation of the open acid form of simvastatin, encoded by Ugt1a2.
- 0.912804 prot_standard [cytoplasm] + simvastatin-acyl-glucuronide [endoplasmic_reticulum] → D-Glucuronate [endoplasmic_reticulum] + simvastatin lactone form [endoplasmic_reticulum]. Spontaneous conversion of glucuronide to lactone form of simvastatin, no gene assigned.
- Adenosine Triphosphate [cytoplasm] + Water [cytoplasm] + 1.23715 prot_A0A0N4SWA2 [cytoplasm] + rosuvastatin [cytoplasm] → Adenosine Diphosphate [cytoplasm] + Proton [cytoplasm] + Orthophosphate [cytoplasm] + rosuvastatin [extracellular]. Efflux of rosuvastatin by BCRP from the enterocytes into lumen, encoded by Abcg2.
- rosuvastatin [extracellular] → rosuvastatin [cytoplasm]. Exit of rosuvastatin into hepatic vein (reversible), no gene assigned.
- rosuvastatin [cytoplasm] → rosuvastatin [endoplasmic_reticulum]. RSVitr, no gene assigned.
- 0.912804 prot_standard [cytoplasm] + rosuvastatin [endoplasmic_reticulum] + 2 Uridine-5'-Diphosphate-Glucuronate [endoplasmic_reticulum] → rosuvastatin-glucuronide [endoplasmic_reticulum] + 2 Uridine Diphosphate [endoplasmic_reticulum]. Glucuronidation of rosuvastatin in hepatocytes, no gene assigned.
- 0.912804 prot_standard [cytoplasm] + rosuvastatin-glucuronide [endoplasmic_reticulum] → 2 D-Glucuronate [endoplasmic_reticulum] + rosuvastatin-5S-lactone [endoplasmic_reticulum]. Spontaneous conversion to rosuvastatin-5S-lactone in hepatocytes, no gene assigned.
- rosuvastatin-5S-lactone [endoplasmic_reticulum] → rosuvastatin-5S-lactone [cytoplasm]. RSVLACitr (reversible), no gene assigned.
- rosuvastatin-5S-lactone [cytoplasm] → rosuvastatin-5S-lactone [endoplasmic_reticulum]. RSVLACitr, no gene assigned.
- Adenosine Triphosphate [cytoplasm] + Water [cytoplasm] + 0.694844 prot_A0A0N4SWA2 [cytoplasm] + rosuvastatin-5S-lactone [cytoplasm] → Adenosine Diphosphate [cytoplasm] + Proton [cytoplasm] + Orthophosphate [cytoplasm] + rosuvastatin-5S-lactone [extracellular]. Efflux of rosuvastatin-5S-lactone into bile, encoded by Abcg2.
- 2 Water + 1.55739 prot_Q99JS7 + rosuvastatin-5S-lactone → 2 Proton + rosuvastatin in the cytoplasm. Conversion of lactone to open acid form of rosuvastatin, encoded by Pon3.
- rosuvastatin [cytoplasm] → rosuvastatin [extracellular]. Exit of rosuvastatin into hepatic vein, no gene assigned.
- 2 Water [endoplasmic_reticulum] + 0.912804 prot_standard [cytoplasm] + rosuvastatin-glucuronide [endoplasmic_reticulum] → 2 D-Glucuronate [endoplasmic_reticulum] + 2 Proton [endoplasmic_reticulum] + rosuvastatin [endoplasmic_reticulum]. Beta-glucuronidase of rosuvastatin-glucuronide in hepatocytes, no gene assigned.
- rosuvastatin [endoplasmic_reticulum] → rosuvastatin [cytoplasm]. RSVitr (reversible), no gene assigned.
- 0.912804 prot_standard + pravastatin → 3-alpha-iso-pravastatin in the cytoplasm. Isomerization of pravastatin to 3-alpha-iso-pravastatin in hepatocytes, no gene assigned.
- 0.912804 prot_standard + pravastatin → 6-epipravastatin in the cytoplasm. Isomerization of pravastatin to 6-epi-pravastatin in hepatocytes, no gene assigned.
- Adenosine Triphosphate [cytoplasm] + Water [cytoplasm] + 8.18952 prot_Q9JL42 [cytoplasm] + pravastatin [cytoplasm] → Adenosine Diphosphate [cytoplasm] + Proton [cytoplasm] + Orthophosphate [cytoplasm] + pravastatin [extracellular]. Pravastatin efflux into lumen for excretion into feces, encoded by Abcc2.
- Proton [extracellular] + pravastatin [extracellular] → Proton [cytoplasm] + pravastatin [cytoplasm]. Uptake of pravastatin by enterocytes via proton coupled mechanism, no gene assigned.
- Adenosine Triphosphate [cytoplasm] + Water [cytoplasm] + 3.24758 prot_A0A0N4SWA2 [cytoplasm] + pravastatin [cytoplasm] → Adenosine Diphosphate [cytoplasm] + Proton [cytoplasm] + Orthophosphate [cytoplasm] + pravastatin [extracellular]. Pravastatin efflux into lumen for excretion into feces, encoded by Abcg2.
- pravastatin [extracellular] → pravastatin [cytoplasm]. Pravastatin exit into portal blood (reversible), no gene assigned.
- Proton [cytoplasm] + pravastatin [cytoplasm] → Proton [extracellular] + pravastatin [extracellular]. Uptake of pravastatin by enterocytes via proton coupled mechanism (reversible), no gene assigned.
- pravastatin [cytoplasm] → pravastatin [endoplasmic_reticulum]. PVSitr, no gene assigned.
- Proton [endoplasmic_reticulum] + 2 Nicotinamide Adenine Dinucleotide Phosphate - Reduced [endoplasmic_reticulum] + 2 Oxygen [endoplasmic_reticulum] + 0.13059 prot_D3Z707 [cytoplasm] + pravastatin [endoplasmic_reticulum] → 3'-alpha,5'beta-dihydroxy-pravastatin / 3'-alpha5'beta6'beta-trihydroxy pravastatin [endoplasmic_reticulum] + 2 Water [endoplasmic_reticulum] + 2 Nicotinamide Adenine Dinucleotide Phosphate [endoplasmic_reticulum]. Conversion of pravastatin to 3-alpha-5-beta-dihydroxy pravastatin in entercoytes, encoded by Cyp3a25.
- Proton [endoplasmic_reticulum] + 2 Nicotinamide Adenine Dinucleotide Phosphate - Reduced [endoplasmic_reticulum] + 2 Oxygen [endoplasmic_reticulum] + 0.526455 prot_Q3UW87 [cytoplasm] + pravastatin [endoplasmic_reticulum] → 3'-alpha,5'beta-dihydroxy-pravastatin / 3'-alpha5'beta6'beta-trihydroxy pravastatin [endoplasmic_reticulum] + 2 Water [endoplasmic_reticulum] + 2 Nicotinamide Adenine Dinucleotide Phosphate [endoplasmic_reticulum]. Conversion of pravastatin to 3-alpha-5-beta-dihydroxy pravastatin in entercoytes, encoded by Cyp3a13.
- Proton [endoplasmic_reticulum] + 2 Nicotinamide Adenine Dinucleotide Phosphate - Reduced [endoplasmic_reticulum] + 2 Oxygen [endoplasmic_reticulum] + 0.357375 prot_Q2KHL4 [cytoplasm] + pravastatin [endoplasmic_reticulum] → 3'-alpha,5'beta-dihydroxy-pravastatin / 3'-alpha5'beta6'beta-trihydroxy pravastatin [endoplasmic_reticulum] + 2 Water [endoplasmic_reticulum] + 2 Nicotinamide Adenine Dinucleotide Phosphate [endoplasmic_reticulum]. Conversion of pravastatin to 3-alpha-5-beta-dihydroxy pravastatin in entercoytes, encoded by Cyp3a16.
- Proton [endoplasmic_reticulum] + 2 Nicotinamide Adenine Dinucleotide Phosphate - Reduced [endoplasmic_reticulum] + 2 Oxygen [endoplasmic_reticulum] + 3.34191 prot_Q9EQW4 [cytoplasm] + pravastatin [endoplasmic_reticulum] → 3'-alpha,5'beta-dihydroxy-pravastatin / 3'-alpha5'beta6'beta-trihydroxy pravastatin [endoplasmic_reticulum] + 2 Water [endoplasmic_reticulum] + 2 Nicotinamide Adenine Dinucleotide Phosphate [endoplasmic_reticulum]. Conversion of pravastatin to 3-alpha-5-beta-dihydroxy pravastatin in entercoytes, encoded by Cyp3a44.
- Proton [endoplasmic_reticulum] + 2 Nicotinamide Adenine Dinucleotide Phosphate - Reduced [endoplasmic_reticulum] + 2 Oxygen [endoplasmic_reticulum] + 0.304686 prot_Q3UEN8 [cytoplasm] + pravastatin [endoplasmic_reticulum] → 3'-alpha,5'beta-dihydroxy-pravastatin / 3'-alpha5'beta6'beta-trihydroxy pravastatin [endoplasmic_reticulum] + 2 Water [endoplasmic_reticulum] + 2 Nicotinamide Adenine Dinucleotide Phosphate [endoplasmic_reticulum]. Conversion of pravastatin to 3-alpha-5-beta-dihydroxy pravastatin in entercoytes, encoded by Cyp3a11.
- Proton [endoplasmic_reticulum] + 2 Nicotinamide Adenine Dinucleotide Phosphate - Reduced [endoplasmic_reticulum] + 2 Oxygen [endoplasmic_reticulum] + 0.228801 prot_A0A0G2JE14 [cytoplasm] + pravastatin [endoplasmic_reticulum] → 3'-alpha,5'beta-dihydroxy-pravastatin / 3'-alpha5'beta6'beta-trihydroxy pravastatin [endoplasmic_reticulum] + 2 Water [endoplasmic_reticulum] + 2 Nicotinamide Adenine Dinucleotide Phosphate [endoplasmic_reticulum]. Conversion of pravastatin to 3-alpha-5-beta-dihydroxy pravastatin in entercoytes, encoded by Cyp3a59.
- Proton [endoplasmic_reticulum] + 2 Nicotinamide Adenine Dinucleotide Phosphate - Reduced [endoplasmic_reticulum] + 2 Oxygen [endoplasmic_reticulum] + 1.23229 prot_D3YYZ0 [cytoplasm] + pravastatin [endoplasmic_reticulum] → 3'-alpha,5'beta-dihydroxy-pravastatin / 3'-alpha5'beta6'beta-trihydroxy pravastatin [endoplasmic_reticulum] + 2 Water [endoplasmic_reticulum] + 2 Nicotinamide Adenine Dinucleotide Phosphate [endoplasmic_reticulum]. Conversion of pravastatin to 3-alpha-5-beta-dihydroxy pravastatin in entercoytes, encoded by Cyp3a57.
- Proton [endoplasmic_reticulum] + 2 Nicotinamide Adenine Dinucleotide Phosphate - Reduced [endoplasmic_reticulum] + 2 Oxygen [endoplasmic_reticulum] + 0.224103 prot_Q9JMA7 [cytoplasm] + pravastatin [endoplasmic_reticulum] → 3'-alpha,5'beta-dihydroxy-pravastatin / 3'-alpha5'beta6'beta-trihydroxy pravastatin [endoplasmic_reticulum] + 2 Water [endoplasmic_reticulum] + 2 Nicotinamide Adenine Dinucleotide Phosphate [endoplasmic_reticulum]. Conversion of pravastatin to 3-alpha-5-beta-dihydroxy pravastatin in entercoytes, encoded by Cyp3a41b.
- Proton [endoplasmic_reticulum] + Nicotinamide Adenine Dinucleotide Phosphate - Reduced [endoplasmic_reticulum] + Oxygen [endoplasmic_reticulum] + 0.13059 prot_D3Z707 [cytoplasm] + pravastatin [endoplasmic_reticulum] → 3'-S-hydroxy-pravastatin [endoplasmic_reticulum] + Water [endoplasmic_reticulum] + Nicotinamide Adenine Dinucleotide Phosphate [endoplasmic_reticulum]. Oxidation of pravastatin to 3-hydroxy pravastatin in hepatocytes, encoded by Cyp3a25.
- Proton [endoplasmic_reticulum] + Nicotinamide Adenine Dinucleotide Phosphate - Reduced [endoplasmic_reticulum] + Oxygen [endoplasmic_reticulum] + 86.0407 prot_Q99N16 [cytoplasm] + pravastatin [endoplasmic_reticulum] → 3'-S-hydroxy-pravastatin [endoplasmic_reticulum] + Water [endoplasmic_reticulum] + Nicotinamide Adenine Dinucleotide Phosphate [endoplasmic_reticulum]. Oxidation of pravastatin to 3-hydroxy pravastatin in hepatocytes, encoded by Cyp4f18.
- Proton [endoplasmic_reticulum] + Nicotinamide Adenine Dinucleotide Phosphate - Reduced [endoplasmic_reticulum] + Oxygen [endoplasmic_reticulum] + 0.526455 prot_Q3UW87 [cytoplasm] + pravastatin [endoplasmic_reticulum] → 3'-S-hydroxy-pravastatin [endoplasmic_reticulum] + Water [endoplasmic_reticulum] + Nicotinamide Adenine Dinucleotide Phosphate [endoplasmic_reticulum]. Oxidation of pravastatin to 3-hydroxy pravastatin in hepatocytes, encoded by Cyp3a13.
- Proton [endoplasmic_reticulum] + Nicotinamide Adenine Dinucleotide Phosphate - Reduced [endoplasmic_reticulum] + Oxygen [endoplasmic_reticulum] + 0.357375 prot_Q2KHL4 [cytoplasm] + pravastatin [endoplasmic_reticulum] → 3'-S-hydroxy-pravastatin [endoplasmic_reticulum] + Water [endoplasmic_reticulum] + Nicotinamide Adenine Dinucleotide Phosphate [endoplasmic_reticulum]. Oxidation of pravastatin to 3-hydroxy pravastatin in hepatocytes, encoded by Cyp3a16.
- Proton [endoplasmic_reticulum] + Nicotinamide Adenine Dinucleotide Phosphate - Reduced [endoplasmic_reticulum] + Oxygen [endoplasmic_reticulum] + 3.34191 prot_Q9EQW4 [cytoplasm] + pravastatin [endoplasmic_reticulum] → 3'-S-hydroxy-pravastatin [endoplasmic_reticulum] + Water [endoplasmic_reticulum] + Nicotinamide Adenine Dinucleotide Phosphate [endoplasmic_reticulum]. Oxidation of pravastatin to 3-hydroxy pravastatin in hepatocytes, encoded by Cyp3a44.
- Proton [endoplasmic_reticulum] + Nicotinamide Adenine Dinucleotide Phosphate - Reduced [endoplasmic_reticulum] + Oxygen [endoplasmic_reticulum] + 0.304686 prot_Q3UEN8 [cytoplasm] + pravastatin [endoplasmic_reticulum] → 3'-S-hydroxy-pravastatin [endoplasmic_reticulum] + Water [endoplasmic_reticulum] + Nicotinamide Adenine Dinucleotide Phosphate [endoplasmic_reticulum]. Oxidation of pravastatin to 3-hydroxy pravastatin in hepatocytes, encoded by Cyp3a11.
- Proton [endoplasmic_reticulum] + Nicotinamide Adenine Dinucleotide Phosphate - Reduced [endoplasmic_reticulum] + Oxygen [endoplasmic_reticulum] + 0.228801 prot_A0A0G2JE14 [cytoplasm] + pravastatin [endoplasmic_reticulum] → 3'-S-hydroxy-pravastatin [endoplasmic_reticulum] + Water [endoplasmic_reticulum] + Nicotinamide Adenine Dinucleotide Phosphate [endoplasmic_reticulum]. Oxidation of pravastatin to 3-hydroxy pravastatin in hepatocytes, encoded by Cyp3a59.
- Proton [endoplasmic_reticulum] + Nicotinamide Adenine Dinucleotide Phosphate - Reduced [endoplasmic_reticulum] + Oxygen [endoplasmic_reticulum] + 1.23229 prot_D3YYZ0 [cytoplasm] + pravastatin [endoplasmic_reticulum] → 3'-S-hydroxy-pravastatin [endoplasmic_reticulum] + Water [endoplasmic_reticulum] + Nicotinamide Adenine Dinucleotide Phosphate [endoplasmic_reticulum]. Oxidation of pravastatin to 3-hydroxy pravastatin in hepatocytes, encoded by Cyp3a57.
- Proton [endoplasmic_reticulum] + Nicotinamide Adenine Dinucleotide Phosphate - Reduced [endoplasmic_reticulum] + Oxygen [endoplasmic_reticulum] + 0.224103 prot_Q9JMA7 [cytoplasm] + pravastatin [endoplasmic_reticulum] → 3'-S-hydroxy-pravastatin [endoplasmic_reticulum] + Water [endoplasmic_reticulum] + Nicotinamide Adenine Dinucleotide Phosphate [endoplasmic_reticulum]. Oxidation of pravastatin to 3-hydroxy pravastatin in hepatocytes, encoded by Cyp3a41b.
- Proton [endoplasmic_reticulum] + Nicotinamide Adenine Dinucleotide Phosphate - Reduced [endoplasmic_reticulum] + Oxygen [endoplasmic_reticulum] + 38.9534 prot_Q99N19 [cytoplasm] + pravastatin [endoplasmic_reticulum] → 3'-S-hydroxy-pravastatin [endoplasmic_reticulum] + Water [endoplasmic_reticulum] + Nicotinamide Adenine Dinucleotide Phosphate [endoplasmic_reticulum]. Oxidation of pravastatin to 3-hydroxy pravastatin in hepatocytes, encoded by Cyp4f13.
- 0.912804 prot_standard [cytoplasm] + pravastatin [endoplasmic_reticulum] + Uridine-5'-Diphosphate-Glucuronate [endoplasmic_reticulum] → Proton [endoplasmic_reticulum] + pravastatin glucuronide [endoplasmic_reticulum] + Uridine Diphosphate [endoplasmic_reticulum]. Glucuronidation of pravastatin in hepatocytes, no gene assigned.
- pravastatin glucuronide [endoplasmic_reticulum] → pravastatin glucuronide [cytoplasm]. PVSGLUCitr, no gene assigned.
- pravastatin glucuronide [cytoplasm] → pravastatin glucuronide [endoplasmic_reticulum]. PVSGLUCitr (reversible), no gene assigned.
- Adenosine Triphosphate [cytoplasm] + Water [cytoplasm] + 10.0781 prot_Q9JL42 [cytoplasm] + pravastatin glucuronide [cytoplasm] → Adenosine Diphosphate [cytoplasm] + Proton [cytoplasm] + Orthophosphate [cytoplasm] + pravastatin glucuronide [extracellular]. Efflux of pravastatin glucuronide into bile, encoded by Abcc2.
- pravastatin glucuronide [extracellular] → pravastatin glucuronide [cytoplasm]. Exit of pravastatin glucuronide into hepatic vein (reversible), no gene assigned.
- Adenosine Triphosphate [cytoplasm] + Water [cytoplasm] + 4.48543 prot_A0A0N4SWA2 [cytoplasm] + pravastatin glucuronide [cytoplasm] → Adenosine Diphosphate [cytoplasm] + Proton [cytoplasm] + Orthophosphate [cytoplasm] + pravastatin glucuronide [extracellular]. Efflux of pravastatin glucuronide into bile, encoded by Abcg2.
- Adenosine Triphosphate [cytoplasm] + Water [cytoplasm] + 868.621 prot_Q9JL39 [cytoplasm] + pravastatin glucuronide [cytoplasm] → Adenosine Diphosphate [cytoplasm] + Proton [cytoplasm] + Orthophosphate [cytoplasm] + pravastatin glucuronide [extracellular]. Efflux of pravastatin glucuronide into bile, encoded by Abcb11.
- pravastatin glucuronide [cytoplasm] → pravastatin glucuronide [extracellular]. Exit of pravastatin glucuronide into hepatic vein, no gene assigned.
- pravastatin [endoplasmic_reticulum] → pravastatin [cytoplasm]. PVSitr (reversible), no gene assigned.
- pravastatin [cytoplasm] → pravastatin [extracellular]. Pravastatin exit into portal blood, no gene assigned.
- 2 Proton [endoplasmic_reticulum] + 2 Nicotinamide Adenine Dinucleotide Phosphate - Reduced [endoplasmic_reticulum] + 2 Oxygen [endoplasmic_reticulum] + 0.13059 prot_D3Z707 [cytoplasm] + pravastatin [endoplasmic_reticulum] → Hydrogen Peroxide [endoplasmic_reticulum] + 2 Nicotinamide Adenine Dinucleotide Phosphate [endoplasmic_reticulum] + triol metabolite of pravastatin [endoplasmic_reticulum]. Formation of triol metabolite of pravastatin in hepatocytes, encoded by Cyp3a25.
- Proton [endoplasmic_reticulum] + Nicotinamide Adenine Dinucleotide Phosphate - Reduced [endoplasmic_reticulum] + Oxygen [endoplasmic_reticulum] + 0.13059 prot_D3Z707 [cytoplasm] + triol metabolite of pravastatin [endoplasmic_reticulum] → 3-keto-5,6,-dihydroxy-pravastatin [endoplasmic_reticulum] + 2 Water [endoplasmic_reticulum] + Nicotinamide Adenine Dinucleotide Phosphate [endoplasmic_reticulum]. Oxidation of triol metabolite to 3-keto-5,6,-dihydroxy-pravastatin in hepatocytes, encoded by Cyp3a25.
- 3-keto-5,6,-dihydroxy-pravastatin [endoplasmic_reticulum] → 3-keto-5,6,-dihydroxy-pravastatin [cytoplasm]. 56DHPVSitr, no gene assigned.
- 3-keto-5,6,-dihydroxy-pravastatin [cytoplasm] → 3-keto-5,6,-dihydroxy-pravastatin [endoplasmic_reticulum]. 56DHPVSitr (reversible), no gene assigned.
- 3-keto-5,6,-dihydroxy-pravastatin [cytoplasm] + Adenosine Triphosphate [cytoplasm] + Water [cytoplasm] + 0.313668 prot_Q9JL42 [cytoplasm] → 3-keto-5,6,-dihydroxy-pravastatin [extracellular] + Adenosine Diphosphate [cytoplasm] + Proton [cytoplasm] + Orthophosphate [cytoplasm]. Efflux of 3-keto-5,6,-dihydroxy-pravastatin into bile, encoded by Abcc2.
- 3-keto-5,6,-dihydroxy-pravastatin [extracellular] → 3-keto-5,6,-dihydroxy-pravastatin [cytoplasm]. Exit of 3-keto-5,6,-dihydroxy-pravastatin into hepatic vein (reversible), no gene assigned.
- 3-keto-5,6,-dihydroxy-pravastatin [cytoplasm] + Adenosine Triphosphate [cytoplasm] + Water [cytoplasm] + 0.520854 prot_A0A0N4SWA2 [cytoplasm] → 3-keto-5,6,-dihydroxy-pravastatin [extracellular] + Adenosine Diphosphate [cytoplasm] + Proton [cytoplasm] + Orthophosphate [cytoplasm]. Efflux of 3-keto-5,6,-dihydroxy-pravastatin into bile, encoded by Abcg2.
- 3-keto-5,6,-dihydroxy-pravastatin [cytoplasm] + Adenosine Triphosphate [cytoplasm] + Water [cytoplasm] + 0.252748 prot_Q9JL39 [cytoplasm] → 3-keto-5,6,-dihydroxy-pravastatin [extracellular] + Adenosine Diphosphate [cytoplasm] + Proton [cytoplasm] + Orthophosphate [cytoplasm]. Efflux of 3-keto-5,6,-dihydroxy-pravastatin into bile, encoded by Abcb11.
- 3-keto-5,6,-dihydroxy-pravastatin [cytoplasm] → 3-keto-5,6,-dihydroxy-pravastatin [extracellular]. Exit of 3-keto-5,6,-dihydroxy-pravastatin into hepatic vein, no gene assigned.
- Proton [endoplasmic_reticulum] + Nicotinamide Adenine Dinucleotide Phosphate - Reduced [endoplasmic_reticulum] + Oxygen [endoplasmic_reticulum] + 0.526455 prot_Q3UW87 [cytoplasm] + triol metabolite of pravastatin [endoplasmic_reticulum] → 3-keto-5,6,-dihydroxy-pravastatin [endoplasmic_reticulum] + 2 Water [endoplasmic_reticulum] + Nicotinamide Adenine Dinucleotide Phosphate [endoplasmic_reticulum]. Oxidation of triol metabolite to 3-keto-5,6,-dihydroxy-pravastatin in hepatocytes, encoded by Cyp3a13.
- Proton [endoplasmic_reticulum] + Nicotinamide Adenine Dinucleotide Phosphate - Reduced [endoplasmic_reticulum] + Oxygen [endoplasmic_reticulum] + 0.357375 prot_Q2KHL4 [cytoplasm] + triol metabolite of pravastatin [endoplasmic_reticulum] → 3-keto-5,6,-dihydroxy-pravastatin [endoplasmic_reticulum] + 2 Water [endoplasmic_reticulum] + Nicotinamide Adenine Dinucleotide Phosphate [endoplasmic_reticulum]. Oxidation of triol metabolite to 3-keto-5,6,-dihydroxy-pravastatin in hepatocytes, encoded by Cyp3a16.
- Proton [endoplasmic_reticulum] + Nicotinamide Adenine Dinucleotide Phosphate - Reduced [endoplasmic_reticulum] + Oxygen [endoplasmic_reticulum] + 3.34191 prot_Q9EQW4 [cytoplasm] + triol metabolite of pravastatin [endoplasmic_reticulum] → 3-keto-5,6,-dihydroxy-pravastatin [endoplasmic_reticulum] + 2 Water [endoplasmic_reticulum] + Nicotinamide Adenine Dinucleotide Phosphate [endoplasmic_reticulum]. Oxidation of triol metabolite to 3-keto-5,6,-dihydroxy-pravastatin in hepatocytes, encoded by Cyp3a44.
- Proton [endoplasmic_reticulum] + Nicotinamide Adenine Dinucleotide Phosphate - Reduced [endoplasmic_reticulum] + Oxygen [endoplasmic_reticulum] + 0.304686 prot_Q3UEN8 [cytoplasm] + triol metabolite of pravastatin [endoplasmic_reticulum] → 3-keto-5,6,-dihydroxy-pravastatin [endoplasmic_reticulum] + 2 Water [endoplasmic_reticulum] + Nicotinamide Adenine Dinucleotide Phosphate [endoplasmic_reticulum]. Oxidation of triol metabolite to 3-keto-5,6,-dihydroxy-pravastatin in hepatocytes, encoded by Cyp3a11.
- Proton [endoplasmic_reticulum] + Nicotinamide Adenine Dinucleotide Phosphate - Reduced [endoplasmic_reticulum] + Oxygen [endoplasmic_reticulum] + 0.228801 prot_A0A0G2JE14 [cytoplasm] + triol metabolite of pravastatin [endoplasmic_reticulum] → 3-keto-5,6,-dihydroxy-pravastatin [endoplasmic_reticulum] + 2 Water [endoplasmic_reticulum] + Nicotinamide Adenine Dinucleotide Phosphate [endoplasmic_reticulum]. Oxidation of triol metabolite to 3-keto-5,6,-dihydroxy-pravastatin in hepatocytes, encoded by Cyp3a59.
- Proton [endoplasmic_reticulum] + Nicotinamide Adenine Dinucleotide Phosphate - Reduced [endoplasmic_reticulum] + Oxygen [endoplasmic_reticulum] + 1.23229 prot_D3YYZ0 [cytoplasm] + triol metabolite of pravastatin [endoplasmic_reticulum] → 3-keto-5,6,-dihydroxy-pravastatin [endoplasmic_reticulum] + 2 Water [endoplasmic_reticulum] + Nicotinamide Adenine Dinucleotide Phosphate [endoplasmic_reticulum]. Oxidation of triol metabolite to 3-keto-5,6,-dihydroxy-pravastatin in hepatocytes, encoded by Cyp3a57.
- Proton [endoplasmic_reticulum] + Nicotinamide Adenine Dinucleotide Phosphate - Reduced [endoplasmic_reticulum] + Oxygen [endoplasmic_reticulum] + 0.224103 prot_Q9JMA7 [cytoplasm] + triol metabolite of pravastatin [endoplasmic_reticulum] → 3-keto-5,6,-dihydroxy-pravastatin [endoplasmic_reticulum] + 2 Water [endoplasmic_reticulum] + Nicotinamide Adenine Dinucleotide Phosphate [endoplasmic_reticulum]. Oxidation of triol metabolite to 3-keto-5,6,-dihydroxy-pravastatin in hepatocytes, encoded by Cyp3a41b.
- triol metabolite of pravastatin [endoplasmic_reticulum] → triol metabolite of pravastatin [cytoplasm]. TRIPVSitr, no gene assigned.
- triol metabolite of pravastatin [cytoplasm] → triol metabolite of pravastatin [endoplasmic_reticulum]. TRIPVSitr (reversible), no gene assigned.
- Adenosine Triphosphate [cytoplasm] + Water [cytoplasm] + 0.313668 prot_Q9JL42 [cytoplasm] + triol metabolite of pravastatin [cytoplasm] → Adenosine Diphosphate [cytoplasm] + Proton [cytoplasm] + Orthophosphate [cytoplasm] + triol metabolite of pravastatin [extracellular]. Efflux of triol metabolite of pravastatin into bile, encoded by Abcc2.
- triol metabolite of pravastatin [extracellular] → triol metabolite of pravastatin [cytoplasm]. Exit of triol metabolite of pravastatin into hepatic vein (reversible), no gene assigned.
- Adenosine Triphosphate [cytoplasm] + Water [cytoplasm] + 0.520854 prot_A0A0N4SWA2 [cytoplasm] + triol metabolite of pravastatin [cytoplasm] → Adenosine Diphosphate [cytoplasm] + Proton [cytoplasm] + Orthophosphate [cytoplasm] + triol metabolite of pravastatin [extracellular]. Efflux of triol metabolite of pravastatin into bile, encoded by Abcg2.
- Adenosine Triphosphate [cytoplasm] + Water [cytoplasm] + 0.252748 prot_Q9JL39 [cytoplasm] + triol metabolite of pravastatin [cytoplasm] → Adenosine Diphosphate [cytoplasm] + Proton [cytoplasm] + Orthophosphate [cytoplasm] + triol metabolite of pravastatin [extracellular]. Efflux of triol metabolite of pravastatin into bile, encoded by Abcb11.
- triol metabolite of pravastatin [cytoplasm] → triol metabolite of pravastatin [extracellular]. Exit of triol metabolite of pravastatin into hepatic vein, no gene assigned.
- 2 Proton [endoplasmic_reticulum] + 2 Nicotinamide Adenine Dinucleotide Phosphate - Reduced [endoplasmic_reticulum] + 2 Oxygen [endoplasmic_reticulum] + 0.526455 prot_Q3UW87 [cytoplasm] + pravastatin [endoplasmic_reticulum] → Hydrogen Peroxide [endoplasmic_reticulum] + 2 Nicotinamide Adenine Dinucleotide Phosphate [endoplasmic_reticulum] + triol metabolite of pravastatin [endoplasmic_reticulum]. Formation of triol metabolite of pravastatin in hepatocytes, encoded by Cyp3a13.
- 2 Proton [endoplasmic_reticulum] + 2 Nicotinamide Adenine Dinucleotide Phosphate - Reduced [endoplasmic_reticulum] + 2 Oxygen [endoplasmic_reticulum] + 0.357375 prot_Q2KHL4 [cytoplasm] + pravastatin [endoplasmic_reticulum] → Hydrogen Peroxide [endoplasmic_reticulum] + 2 Nicotinamide Adenine Dinucleotide Phosphate [endoplasmic_reticulum] + triol metabolite of pravastatin [endoplasmic_reticulum]. Formation of triol metabolite of pravastatin in hepatocytes, encoded by Cyp3a16.
- 2 Proton [endoplasmic_reticulum] + 2 Nicotinamide Adenine Dinucleotide Phosphate - Reduced [endoplasmic_reticulum] + 2 Oxygen [endoplasmic_reticulum] + 3.34191 prot_Q9EQW4 [cytoplasm] + pravastatin [endoplasmic_reticulum] → Hydrogen Peroxide [endoplasmic_reticulum] + 2 Nicotinamide Adenine Dinucleotide Phosphate [endoplasmic_reticulum] + triol metabolite of pravastatin [endoplasmic_reticulum]. Formation of triol metabolite of pravastatin in hepatocytes, encoded by Cyp3a44.
- 2 Proton [endoplasmic_reticulum] + 2 Nicotinamide Adenine Dinucleotide Phosphate - Reduced [endoplasmic_reticulum] + 2 Oxygen [endoplasmic_reticulum] + 0.304686 prot_Q3UEN8 [cytoplasm] + pravastatin [endoplasmic_reticulum] → Hydrogen Peroxide [endoplasmic_reticulum] + 2 Nicotinamide Adenine Dinucleotide Phosphate [endoplasmic_reticulum] + triol metabolite of pravastatin [endoplasmic_reticulum]. Formation of triol metabolite of pravastatin in hepatocytes, encoded by Cyp3a11.
- 2 Proton [endoplasmic_reticulum] + 2 Nicotinamide Adenine Dinucleotide Phosphate - Reduced [endoplasmic_reticulum] + 2 Oxygen [endoplasmic_reticulum] + 0.228801 prot_A0A0G2JE14 [cytoplasm] + pravastatin [endoplasmic_reticulum] → Hydrogen Peroxide [endoplasmic_reticulum] + 2 Nicotinamide Adenine Dinucleotide Phosphate [endoplasmic_reticulum] + triol metabolite of pravastatin [endoplasmic_reticulum]. Formation of triol metabolite of pravastatin in hepatocytes, encoded by Cyp3a59.
- 2 Proton [endoplasmic_reticulum] + 2 Nicotinamide Adenine Dinucleotide Phosphate - Reduced [endoplasmic_reticulum] + 2 Oxygen [endoplasmic_reticulum] + 1.23229 prot_D3YYZ0 [cytoplasm] + pravastatin [endoplasmic_reticulum] → Hydrogen Peroxide [endoplasmic_reticulum] + 2 Nicotinamide Adenine Dinucleotide Phosphate [endoplasmic_reticulum] + triol metabolite of pravastatin [endoplasmic_reticulum]. Formation of triol metabolite of pravastatin in hepatocytes, encoded by Cyp3a57.
- 2 Proton [endoplasmic_reticulum] + 2 Nicotinamide Adenine Dinucleotide Phosphate - Reduced [endoplasmic_reticulum] + 2 Oxygen [endoplasmic_reticulum] + 0.224103 prot_Q9JMA7 [cytoplasm] + pravastatin [endoplasmic_reticulum] → Hydrogen Peroxide [endoplasmic_reticulum] + 2 Nicotinamide Adenine Dinucleotide Phosphate [endoplasmic_reticulum] + triol metabolite of pravastatin [endoplasmic_reticulum]. Formation of triol metabolite of pravastatin in hepatocytes, encoded by Cyp3a41b.
- Adenosine Triphosphate [cytoplasm] + Water [cytoplasm] + 9.2481 prot_A0A0N4SWA2 [cytoplasm] + pitavastatin [cytoplasm] → Adenosine Diphosphate [cytoplasm] + Proton [cytoplasm] + Orthophosphate [cytoplasm] + pitavastatin [extracellular]. Efflux of pitavastatin by BCRP from the enterocytes into lumen, encoded by Abcg2.
- pitavastatin [extracellular] → pitavastatin [cytoplasm]. Efflux of pitavastatin from enterocytes into portal blood (reversible), no gene assigned.
- pitavastatin [cytoplasm] → pitavastatin [endoplasmic_reticulum]. PTVSTitr, no gene assigned.
- 0.0116487 prot_Q63886 [cytoplasm] + pitavastatin [endoplasmic_reticulum] + 2 Uridine-5'-Diphosphate-Glucuronate [endoplasmic_reticulum] → pitavastatin-glucuronide [endoplasmic_reticulum] + 2 Uridine Diphosphate [endoplasmic_reticulum]. Glucuronidation of pitavastatin in hepatocytes, encoded by Ugt1a1.
- 0.912804 prot_standard [cytoplasm] + pitavastatin-glucuronide [endoplasmic_reticulum] → 2 D-Glucuronate [endoplasmic_reticulum] + pitavastatin-lactone [endoplasmic_reticulum]. Spontaneous conversion of glucuronide to lactone form of pitavastatin in hepatocytes, no gene assigned.
- pitavastatin-lactone [endoplasmic_reticulum] → pitavastatin-lactone [cytoplasm]. PTVSTLACitr, no gene assigned.
- pitavastatin-lactone [cytoplasm] → pitavastatin-lactone [endoplasmic_reticulum]. PTVSTLACitr (reversible), no gene assigned.
- 2 Water [endoplasmic_reticulum] + 1.55739 prot_Q99JS7 [cytoplasm] + pitavastatin-lactone [endoplasmic_reticulum] → 2 Proton [endoplasmic_reticulum] + pitavastatin [endoplasmic_reticulum]. Hydrolysis of latone to free acid form of pitavastatin in hepatocytes, encoded by Pon3.
- 0.0116948 prot_P70691 [cytoplasm] + pitavastatin [endoplasmic_reticulum] + 2 Uridine-5'-Diphosphate-Glucuronate [endoplasmic_reticulum] → pitavastatin-glucuronide [endoplasmic_reticulum] + 2 Uridine Diphosphate [endoplasmic_reticulum]. Glucuronidation of pitavastatin in hepatocytes, encoded by Ugt1a2.
- 0.0117464 prot_Q3UEI8 [cytoplasm] + pitavastatin [endoplasmic_reticulum] + 2 Uridine-5'-Diphosphate-Glucuronate [endoplasmic_reticulum] → pitavastatin-glucuronide [endoplasmic_reticulum] + 2 Uridine Diphosphate [endoplasmic_reticulum]. Glucuronidation of pitavastatin in hepatocytes, encoded by Ugt2b35.
- 0.0113713 prot_B7ZP03 [cytoplasm] + pitavastatin [endoplasmic_reticulum] + 2 Uridine-5'-Diphosphate-Glucuronate [endoplasmic_reticulum] → pitavastatin-glucuronide [endoplasmic_reticulum] + 2 Uridine Diphosphate [endoplasmic_reticulum]. Glucuronidation of pitavastatin in hepatocytes, encoded by Ugt2b36.
- 0.0116537 prot_B2RT14 [cytoplasm] + pitavastatin [endoplasmic_reticulum] + 2 Uridine-5'-Diphosphate-Glucuronate [endoplasmic_reticulum] → pitavastatin-glucuronide [endoplasmic_reticulum] + 2 Uridine Diphosphate [endoplasmic_reticulum]. Glucuronidation of pitavastatin in hepatocytes, encoded by Ugt1a5.
- 0.0035425 prot_D3YZE6 [cytoplasm] + pitavastatin [endoplasmic_reticulum] + 2 Uridine-5'-Diphosphate-Glucuronate [endoplasmic_reticulum] → pitavastatin-glucuronide [endoplasmic_reticulum] + 2 Uridine Diphosphate [endoplasmic_reticulum]. Glucuronidation of pitavastatin in hepatocytes, encoded by Ugt1a6a.
- 16.8822 prot_D6RH94 [cytoplasm] + pitavastatin [endoplasmic_reticulum] + 2 Uridine-5'-Diphosphate-Glucuronate [endoplasmic_reticulum] → pitavastatin-glucuronide [endoplasmic_reticulum] + 2 Uridine Diphosphate [endoplasmic_reticulum]. Glucuronidation of pitavastatin in hepatocytes, encoded by Ugt1a7c.
- 0.0117348 prot_K9J7B2 [cytoplasm] + pitavastatin [endoplasmic_reticulum] + 2 Uridine-5'-Diphosphate-Glucuronate [endoplasmic_reticulum] → pitavastatin-glucuronide [endoplasmic_reticulum] + 2 Uridine Diphosphate [endoplasmic_reticulum]. Glucuronidation of pitavastatin in hepatocytes, encoded by Ugt1a6b.
- Proton [endoplasmic_reticulum] + Nicotinamide Adenine Dinucleotide Phosphate - Reduced [endoplasmic_reticulum] + 2 Oxygen [endoplasmic_reticulum] + 288.067 prot_D6RJ25 [cytoplasm] + pitavastatin [endoplasmic_reticulum] → Hydrogen Peroxide [endoplasmic_reticulum] + Nicotinamide Adenine Dinucleotide Phosphate [endoplasmic_reticulum] + pitavastatin-M13 [endoplasmic_reticulum]. Oxidation of pitavastatin to pitavastatin-M13 in hepatocytes, encoded by Cyp2c66.
- pitavastatin-M13 [endoplasmic_reticulum] → pitavastatin-M13 [cytoplasm]. PTVSTM13itr, no gene assigned.
- pitavastatin-M13 [cytoplasm] → pitavastatin-M13 [endoplasmic_reticulum]. PTVSTM13itr (reversible), no gene assigned.
- pitavastatin-M13 [cytoplasm] → pitavastatin-M13 [extracellular]. PTVSTM13te, no gene assigned.
- pitavastatin-M13 [extracellular] → pitavastatin-M13 [cytoplasm]. PTVSTM13te (reversible), no gene assigned.
- Proton [endoplasmic_reticulum] + Nicotinamide Adenine Dinucleotide Phosphate - Reduced [endoplasmic_reticulum] + 2 Oxygen [endoplasmic_reticulum] + 0.127567 prot_Q148B1 [cytoplasm] + pitavastatin [endoplasmic_reticulum] → Hydrogen Peroxide [endoplasmic_reticulum] + Nicotinamide Adenine Dinucleotide Phosphate [endoplasmic_reticulum] + pitavastatin-M13 [endoplasmic_reticulum]. Oxidation of pitavastatin to pitavastatin-M13 in hepatocytes, encoded by Cyp2c65.
- Proton [endoplasmic_reticulum] + Nicotinamide Adenine Dinucleotide Phosphate - Reduced [endoplasmic_reticulum] + 2 Oxygen [endoplasmic_reticulum] + 0.127608 prot_P56655 [cytoplasm] + pitavastatin [endoplasmic_reticulum] → Hydrogen Peroxide [endoplasmic_reticulum] + Nicotinamide Adenine Dinucleotide Phosphate [endoplasmic_reticulum] + pitavastatin-M13 [endoplasmic_reticulum]. Oxidation of pitavastatin to pitavastatin-M13 in hepatocytes, encoded by Cyp2c38.
- Proton [endoplasmic_reticulum] + Nicotinamide Adenine Dinucleotide Phosphate - Reduced [endoplasmic_reticulum] + 2 Oxygen [endoplasmic_reticulum] + 0.126443 prot_Q64458 [cytoplasm] + pitavastatin [endoplasmic_reticulum] → Hydrogen Peroxide [endoplasmic_reticulum] + Nicotinamide Adenine Dinucleotide Phosphate [endoplasmic_reticulum] + pitavastatin-M13 [endoplasmic_reticulum]. Oxidation of pitavastatin to pitavastatin-M13 in hepatocytes, encoded by Cyp2c29.
- Proton [endoplasmic_reticulum] + Nicotinamide Adenine Dinucleotide Phosphate - Reduced [endoplasmic_reticulum] + 2 Oxygen [endoplasmic_reticulum] + 0.126695 prot_P56656 [cytoplasm] + pitavastatin [endoplasmic_reticulum] → Hydrogen Peroxide [endoplasmic_reticulum] + Nicotinamide Adenine Dinucleotide Phosphate [endoplasmic_reticulum] + pitavastatin-M13 [endoplasmic_reticulum]. Oxidation of pitavastatin to pitavastatin-M13 in hepatocytes, encoded by Cyp2c39.

Subsystem: Drug metabolism